A KEGG organism pathway
Organism: Wolbachia endosymbiont of Drosophila yakuba (Prokaryotes > Bacteria > Alphaproteobacteria > Wolbachia)
The steps and any description are KEGG's general ones. This genome's genes are matched to them by orthology.

Reaction sequence 1:
1. UMP <=> UDP. ATP + UMP <=> ADP + UDP (R00158, EC 2.7.4.22). Catalysed by uridylate kinase: pyrH (wYak_10410).
2. UDP <=> UTP. ATP + UDP <=> ADP + UTP (R00156, EC 2.7.4.6). Catalysed by nucleoside-diphosphate kinase: ndk (wYak_08690).
3. UTP => CTP. ATP + UTP + Ammonia <=> ADP + Orthophosphate + CTP (R00571, EC 6.3.4.2). Catalysed by CTP synthase: pyrG (wYak_00900). Alternatively: ATP + UTP + L-Glutamine + H2O <=> ADP + Orthophosphate + CTP + L-Glutamate (R00573, EC 6.3.4.2). Catalysed by CTP synthase: pyrG.
4. CTP <=> CDP. ATP + CDP <=> ADP + CTP (R00570, EC 2.7.4.6). Catalysed by nucleoside-diphosphate kinase: ndk.

Reaction sequence 2:
1. IMP => N6-(1,2-Dicarboxyethyl)-AMP. GTP + IMP + L-Aspartate <=> GDP + Orthophosphate + N6-(1,2-Dicarboxyethyl)-AMP (R01135, EC 6.3.4.4). Catalysed by adenylosuccinate synthase: purA (wYak_01930).
2. N6-(1,2-Dicarboxyethyl)-AMP => AMP. N6-(1,2-Dicarboxyethyl)-AMP <=> Fumarate + AMP (R01083, EC 4.3.2.2). Catalysed by adenylosuccinate lyase: purB (wYak_05230).
3. AMP => ADP. ATP + AMP <=> 2 ADP (R00127, EC 2.7.4.3). Catalysed by adenylate kinase: adk (wYak_04090).
4. ADP => ATP. ATP + NDP <=> ADP + Nucleoside triphosphate (R00331, EC 2.7.4.6). Catalysed by nucleoside-diphosphate kinase: ndk.

Reaction sequence 3:
1. Octanoyl-[acp] => [Lipoyl-carrier protein E2]-N6-octanoyl-L-lysine. Octanoyl-[acp] + Lipoyl-carrier protein E2 <=> [Lipoyl-carrier protein E2]-N6-octanoyl-L-lysine + Acyl-carrier protein (R12427, EC 2.3.1.181). Catalysed by lipoyl(octanoyl) transferase: lipB (wYak_07160).
2. [Lipoyl-carrier protein E2]-N6-octanoyl-L-lysine => Enzyme N6-(dihydrolipoyl)lysine. [Lipoyl-carrier protein E2]-N6-octanoyl-L-lysine + [Fe-S] cluster scaffold protein carrying a [4Fe-4S]2+ cluster + 2 S-Adenosyl-L-methionine + 2 Reduced [2Fe-2S] ferredoxin + 8 H+ <=> Enzyme N6-(dihydrolipoyl)lysine + [Fe-S] cluster scaffold protein + 2 Hydrogen sulfide + 4 Fe2+ + 2 L-Methionine + 2 5'-Deoxyadenosine + 2 Oxidized [2Fe-2S] ferredoxin (R12423, EC 2.8.1.8). Catalysed by lipoyl synthase: lipA (wYak_01480).
3. From the substrate of step 1: Octanoyl-[acp] => [Glycine cleavage system H]-N6-octanoyl-L-lysine. Octanoyl-[acp] + Glycine cleavage system H <=> [Glycine cleavage system H]-N6-octanoyl-L-lysine + Acyl-carrier protein (R12428, EC 2.3.1.181). Catalysed by lipoyl(octanoyl) transferase: lipB.
4. [Glycine cleavage system H]-N6-octanoyl-L-lysine => Dihydrolipoylprotein. [Glycine cleavage system H]-N6-octanoyl-L-lysine + [Fe-S] cluster scaffold protein carrying a [4Fe-4S]2+ cluster + 2 S-Adenosyl-L-methionine + 2 Reduced [2Fe-2S] ferredoxin + 8 H+ <=> Dihydrolipoylprotein + [Fe-S] cluster scaffold protein + 2 Hydrogen sulfide + 4 Fe2+ + 2 L-Methionine + 2 5'-Deoxyadenosine + 2 Oxidized [2Fe-2S] ferredoxin (R12424, EC 2.8.1.8). Catalysed by lipoyl synthase: lipA.

Reaction sequence 4:
1. L-Glutamate => gamma-L-Glutamyl-L-cysteine. ATP + L-Glutamate + L-Cysteine <=> ADP + Orthophosphate + gamma-L-Glutamyl-L-cysteine (R00894, EC 6.3.2.2). Catalysed by glutamate---cysteine ligase: wYak_08650.
2. gamma-L-Glutamyl-L-cysteine => Glutathione. ATP + gamma-L-Glutamyl-L-cysteine + Glycine <=> ADP + Orthophosphate + Glutathione (R00497, EC 6.3.2.3). Catalysed by glutathione synthase: gshB (wYak_02110).

Reaction sequence 5 (genes listed for only part of it):
1. GTP => 2,5-Diamino-6-(5-phospho-D-ribosylamino)pyrimidin-4(3H)-one. GTP + 4 H2O <=> Formate + 2,5-Diamino-6-(5-phospho-D-ribosylamino)pyrimidin-4(3H)-one + 2 Orthophosphate (R00425, EC 3.5.4.25). Catalysed by GTP cyclohydrolase II: ribA (wYak_00030).
2. 2,5-Diamino-6-(5-phospho-D-ribosylamino)pyrimidin-4(3H)-one => 5-Amino-6-(5'-phosphoribosylamino)uracil. 2,5-Diamino-6-(5-phospho-D-ribosylamino)pyrimidin-4(3H)-one + H2O <=> 5-Amino-6-(5'-phosphoribosylamino)uracil + Ammonia (R03459, EC 3.5.4.26). Catalysed by diaminohydroxyphosphoribosylaminopyrimidine deaminase / 5-amino-6-(5-phosphoribosylamino)uracil reductase: ribD (wYak_04540).
3. 5-Amino-6-(5'-phosphoribosylamino)uracil => 5-Amino-6-(5'-phospho-D-ribitylamino)uracil. 5-Amino-6-(5'-phospho-D-ribitylamino)uracil + NADP+ <=> 5-Amino-6-(5'-phosphoribosylamino)uracil + NADPH + H+ (R03458, EC 1.1.1.193). Catalysed by diaminohydroxyphosphoribosylaminopyrimidine deaminase / 5-amino-6-(5-phosphoribosylamino)uracil reductase: ribD.
4. 5-Amino-6-(5'-phospho-D-ribitylamino)uracil => 5-Amino-6-(1-D-ribitylamino)uracil. Reaction R07280. No gene is listed for this step.
5. New starting compound: D-Ribulose 5-phosphate => L-3,4-Dihydroxybutan-2-one 4-phosphate. D-Ribulose 5-phosphate <=> L-3,4-Dihydroxybutan-2-one 4-phosphate + Formate (R07281, EC 4.1.99.12). Catalysed by 3,4-dihydroxy 2-butanone 4-phosphate synthase: ribB (wYak_04000).
6. 5-Amino-6-(1-D-ribitylamino)uracil + L-3,4-Dihydroxybutan-2-one 4-phosphate => 6,7-Dimethyl-8-(D-ribityl)lumazine. 5-Amino-6-(1-D-ribitylamino)uracil + L-3,4-Dihydroxybutan-2-one 4-phosphate <=> 6,7-Dimethyl-8-(D-ribityl)lumazine + 2 H2O + Orthophosphate (R04457, EC 2.5.1.78). Catalysed by 6,7-dimethyl-8-ribityllumazine synthase: ribH (wYak_02680).
7. 6,7-Dimethyl-8-(D-ribityl)lumazine => Riboflavin. 2 6,7-Dimethyl-8-(D-ribityl)lumazine <=> Riboflavin + 5-Amino-6-(1-D-ribitylamino)uracil (R00066, EC 2.5.1.9). Catalysed by riboflavin synthase: ribE (wYak_03420).
8. Riboflavin => FMN. ATP + Riboflavin <=> ADP + FMN (R00549, EC 2.7.1.26). Catalysed by riboflavin kinase / FMN adenylyltransferase: ribF (wYak_04990).
9. FMN => FAD. ATP + FMN <=> Diphosphate + FAD (R00161, EC 2.7.7.2). Catalysed by riboflavin kinase / FMN adenylyltransferase: ribF.

Reaction sequence 6 (genes listed for only part of it):
1. L-Glutamate => L-Glutamyl-tRNA(Glu). tRNA(Glu) + L-Glutamate + ATP <=> L-Glutamyl-tRNA(Glu) + Diphosphate + AMP (R05578, EC 6.1.1.17). Catalysed by glutamyl-tRNA synthetase: gltX1 (wYak_01160), gltX (wYak_05180).
2. L-Glutamyl-tRNA(Glu) => (S)-4-Amino-5-oxopentanoate. Reaction R04109. No gene is listed for this step.
3. (S)-4-Amino-5-oxopentanoate => 5-Aminolevulinate. Reaction R02272. No gene is listed for this step.
4. 5-Aminolevulinate => Porphobilinogen. 2 5-Aminolevulinate <=> Porphobilinogen + 2 H2O (R00036, EC 4.2.1.24). Catalysed by porphobilinogen synthase: hemB (wYak_03160).
5. Porphobilinogen => Hydroxymethylbilane. 4 Porphobilinogen + H2O <=> Hydroxymethylbilane + 4 Ammonia (R00084, EC 2.5.1.61). Catalysed by hydroxymethylbilane synthase: hemC (wYak_10190).
6. Hydroxymethylbilane => Uroporphyrinogen III. Hydroxymethylbilane <=> Uroporphyrinogen III + H2O (R03165, EC 4.2.1.75). Catalysed by uroporphyrinogen-III synthase: wYak_07020.
7. Uroporphyrinogen III => Coproporphyrinogen III. Uroporphyrinogen III <=> Coproporphyrinogen III + 4 CO2 (R03197, EC 4.1.1.37). Catalysed by uroporphyrinogen decarboxylase: hemE (wYak_07280).
8. Coproporphyrinogen III => Protoporphyrinogen IX. Coproporphyrinogen III + Oxygen <=> Protoporphyrinogen IX + 2 CO2 + 2 H2O (R03220, EC 1.3.3.3). Catalysed by coproporphyrinogen III oxidase: wYak_08870.
9. Protoporphyrinogen IX => Protoporphyrin. Protoporphyrinogen IX + 3 Acceptor <=> Protoporphyrin + 3 Reduced acceptor (R12605, EC 1.3.99.-). Catalysed by protoporphyrinogen IX oxidase: wYak_01310.
10. Protoporphyrin => Heme. Protoporphyrin + Fe2+ <=> Heme + 2 H+ (R00310, EC 4.98.1.1). Catalysed by protoporphyrin/coproporphyrin ferrochelatase: hemH (wYak_08670).

Reaction sequence 7 (genes listed for only part of it):
1. Malonyl-[acyl-carrier protein] => Malonyl-[acp] methyl ester. Reaction R09543. No gene is listed for this step.
2. Malonyl-[acp] methyl ester => 3-Ketoglutaryl-[acp] methyl ester. Malonyl-[acp] methyl ester + Malonyl-[acyl-carrier protein] <=> 3-Ketoglutaryl-[acp] methyl ester + CO2 + Acyl-carrier protein (R10115, EC 2.3.1.179). Catalysed by 3-oxoacyl-[acyl-carrier-protein] synthase II: fabF (wYak_08590).
3. 3-Ketoglutaryl-[acp] methyl ester => 3-Hydroxyglutaryl-[acp] methyl ester. 3-Ketoglutaryl-[acp] methyl ester + NADPH + H+ <=> 3-Hydroxyglutaryl-[acp] methyl ester + NADP+ (R10116, EC 1.1.1.100). Catalysed by 3-oxoacyl-[acyl-carrier protein] reductase: fabG (wYak_03970).
4. 3-Hydroxyglutaryl-[acp] methyl ester => Enoylglutaryl-[acp] methyl ester. 3-Hydroxyglutaryl-[acp] methyl ester <=> Enoylglutaryl-[acp] methyl ester + H2O (R10117, EC 4.2.1.59). Catalysed by 3-hydroxyacyl-[acyl-carrier-protein] dehydratase: fabZ (wYak_07740).
5. Enoylglutaryl-[acp] methyl ester => Glutaryl-[acp] methyl ester. Enoylglutaryl-[acp] methyl ester + NADPH + H+ <=> Glutaryl-[acp] methyl ester + NADP+ (R10118, EC 1.3.1.10). Catalysed by enoyl-[acyl-carrier protein] reductase I: fabI (wYak_03790).
6. Glutaryl-[acp] methyl ester => 3-Ketopimeloyl-[acp] methyl ester. Glutaryl-[acp] methyl ester + Malonyl-[acyl-carrier protein] <=> 3-Ketopimeloyl-[acp] methyl ester + CO2 + Acyl-carrier protein (R10119, EC 2.3.1.179). Catalysed by 3-oxoacyl-[acyl-carrier-protein] synthase II: fabF.
7. 3-Ketopimeloyl-[acp] methyl ester => 3-Hydroxypimeloyl-[acp] methyl ester. 3-Ketopimeloyl-[acp] methyl ester + NADPH + H+ <=> 3-Hydroxypimeloyl-[acp] methyl ester + NADP+ (R10120, EC 1.1.1.100). Catalysed by 3-oxoacyl-[acyl-carrier protein] reductase: fabG.
8. 3-Hydroxypimeloyl-[acp] methyl ester => Enoylpimeloyl-[acp] methyl ester. 3-Hydroxypimeloyl-[acp] methyl ester <=> Enoylpimeloyl-[acp] methyl ester + H2O (R10121, EC 4.2.1.59). Catalysed by 3-hydroxyacyl-[acyl-carrier-protein] dehydratase: fabZ.
9. Enoylpimeloyl-[acp] methyl ester => Pimeloyl-[acyl-carrier protein] methyl ester. Enoylpimeloyl-[acp] methyl ester + NADPH + H+ <=> Pimeloyl-[acyl-carrier protein] methyl ester + NADP+ (R10122, EC 1.3.1.10). Catalysed by enoyl-[acyl-carrier protein] reductase I: fabI.
10. Pimeloyl-[acyl-carrier protein] methyl ester => Pimeloyl-[acyl-carrier protein]. Reaction R09725. No gene is listed for this step.

Reaction sequence 8 (genes listed for only part of it):
1. Chorismate <=> 4-Hydroxybenzoate. Reaction R01302. No gene is listed for this step.
2. 4-Hydroxybenzoate + all-trans-Polyprenyl diphosphate => 4-Hydroxy-3-polyprenylbenzoate. all-trans-Polyprenyl diphosphate + 4-Hydroxybenzoate <=> 4-Hydroxy-3-polyprenylbenzoate + Diphosphate (R05000, EC 2.5.1.39). Catalysed by 4-hydroxybenzoate polyprenyltransferase: ubiA (wYak_12110).
3. 4-Hydroxy-3-polyprenylbenzoate => 2-Polyprenylphenol. 2-Polyprenylphenol + CO2 <=> 4-Hydroxy-3-polyprenylbenzoate (R04985, EC 4.1.1.98). Catalysed by 4-hydroxy-3-polyprenylbenzoate decarboxylase: ubiD (wYak_12100); flavin prenyltransferase: ubiX (wYak_10100).
4. 2-Polyprenylphenol => 2-Polyprenyl-6-hydroxyphenol. Reaction R08768. No gene is listed for this step.
5. 2-Polyprenyl-6-hydroxyphenol => 2-Polyprenyl-6-methoxyphenol. 2-Polyprenyl-6-hydroxyphenol + S-Adenosyl-L-methionine <=> 2-Polyprenyl-6-methoxyphenol + S-Adenosyl-L-homocysteine (R08769, EC 2.1.1.222). Catalysed by 2-polyprenyl-6-hydroxyphenyl methylase / 3-demethylubiquinone-9 3-methyltransferase: wYak_01820.
6. 2-Polyprenyl-6-methoxyphenol => 2-Methoxy-6-all-trans-polyprenyl-1,4-benzoquinol. 2-Polyprenyl-6-methoxyphenol + Oxygen <=> 2-Methoxy-6-all-trans-polyprenyl-1,4-benzoquinol + H2O (R12658, EC 1.14.13.-). Catalysed by 2-octaprenyl-6-methoxyphenol hydroxylase: ubiH (wYak_03010).
7. 2-Methoxy-6-all-trans-polyprenyl-1,4-benzoquinol => 5-Methoxy-2-methyl-3-(all-trans-polyprenyl)benzene-1,4-diol. S-Adenosyl-L-methionine + 2-Methoxy-6-all-trans-polyprenyl-1,4-benzoquinol <=> S-Adenosyl-L-homocysteine + 5-Methoxy-2-methyl-3-(all-trans-polyprenyl)benzene-1,4-diol (R09737, EC 2.1.1.201). Catalysed by demethylmenaquinone methyltransferase / 2-methoxy-6-polyprenyl-1,4-benzoquinol methylase: ubiE (wYak_01470).
8. 5-Methoxy-2-methyl-3-(all-trans-polyprenyl)benzene-1,4-diol => 3-Demethylubiquinol. 5-Methoxy-2-methyl-3-(all-trans-polyprenyl)benzene-1,4-diol + Reduced acceptor + Oxygen <=> 3-Demethylubiquinol + Acceptor + H2O (R12067, EC 1.14.99.60). Catalysed by 3-demethoxyubiquinol 3-hydroxylase: wYak_07890.
9. 3-Demethylubiquinol => Ubiquinol. S-Adenosyl-L-methionine + 3-Demethylubiquinol <=> S-Adenosyl-L-homocysteine + Ubiquinol (R12657, EC 2.1.1.64). Catalysed by 2-polyprenyl-6-hydroxyphenyl methylase / 3-demethylubiquinone-9 3-methyltransferase: wYak_01820.

Reaction sequence 9 (genes listed for only part of it):
1. GTP => 2,5-Diamino-6-(5-phospho-D-ribosylamino)pyrimidin-4(3H)-one. Reaction R00425 (ribA), as in step 1 of reaction sequence 5.
2. 2,5-Diamino-6-(5-phospho-D-ribosylamino)pyrimidin-4(3H)-one => Dihydroneopterin phosphate. Reaction R11072. No gene is listed for this step.
3. Dihydroneopterin phosphate => 7,8-Dihydroneopterin. Reaction R04621. No gene is listed for this step.
4. 7,8-Dihydroneopterin => 6-(Hydroxymethyl)-7,8-dihydropterin. 7,8-Dihydroneopterin <=> Glycolaldehyde + 6-(Hydroxymethyl)-7,8-dihydropterin (R03504, EC 4.1.2.25). Catalysed by 7,8-dihydroneopterin aldolase/epimerase/oxygenase: folB (wYak_06030).
5. 6-(Hydroxymethyl)-7,8-dihydropterin => 6-Hydroxymethyl-7,8-dihydropterin diphosphate. ATP + 6-(Hydroxymethyl)-7,8-dihydropterin <=> AMP + 6-Hydroxymethyl-7,8-dihydropterin diphosphate (R03503, EC 2.7.6.3). Catalysed by 2-amino-4-hydroxy-6-hydroxymethyldihydropteridine diphosphokinase / dihydropteroate synthase: folKP (wYak_06040).
6. From the product of step 4: 6-(Hydroxymethyl)-7,8-dihydropterin => Dihydropteroate. 6-(Hydroxymethyl)-7,8-dihydropterin + 4-Aminobenzoate <=> Dihydropteroate + H2O (R03066, EC 2.5.1.15). Catalysed by 2-amino-4-hydroxy-6-hydroxymethyldihydropteridine diphosphokinase / dihydropteroate synthase: folKP.
7. From the product of step 5: 6-Hydroxymethyl-7,8-dihydropterin diphosphate => Dihydropteroate. 6-Hydroxymethyl-7,8-dihydropterin diphosphate + 4-Aminobenzoate <=> Diphosphate + Dihydropteroate (R03067, EC 2.5.1.15). Catalysed by 2-amino-4-hydroxy-6-hydroxymethyldihydropteridine diphosphokinase / dihydropteroate synthase: folKP.
8. Dihydropteroate => Dihydrofolate. ATP + Dihydropteroate + L-Glutamate <=> ADP + Orthophosphate + Dihydrofolate (R02237, EC 6.3.2.12, 6.3.2.17). Catalysed by dihydrofolate synthase / folylpolyglutamate synthase: folC (wYak_07480).
9. Dihydrofolate <=> Tetrahydrofolate. Tetrahydrofolate + NAD+ <=> Dihydrofolate + NADH + H+ (R00936, EC 1.5.1.3). Catalysed by dihydrofolate reductase: folA (wYak_06050). Alternatively: Tetrahydrofolate + NADP+ <=> Dihydrofolate + NADPH + H+ (R00939, EC 1.5.1.3). Catalysed by dihydrofolate reductase: folA.

Reaction sequence 10:
1. L-Glutamine => Carbamoyl phosphate. 2 ATP + L-Glutamine + HCO3- + H2O <=> 2 ADP + Orthophosphate + L-Glutamate + Carbamoyl phosphate (R00575, EC 6.3.5.5). Catalysed by carbamoyl-phosphate synthase large subunit: carB (wYak_11920); carbamoyl-phosphate synthase small subunit: carA (wYak_04320).
2. Carbamoyl phosphate => N-Carbamoyl-L-aspartate. Carbamoyl phosphate + L-Aspartate <=> Orthophosphate + N-Carbamoyl-L-aspartate (R01397, EC 2.1.3.2). Catalysed by aspartate carbamoyltransferase catalytic subunit: pyrB (wYak_06140).
3. N-Carbamoyl-L-aspartate => (S)-Dihydroorotate. (S)-Dihydroorotate + H2O <=> N-Carbamoyl-L-aspartate (R01993, EC 3.5.2.3). Catalysed by dihydroorotase: pyrC (wYak_02610).
4. (S)-Dihydroorotate => Orotate. (S)-Dihydroorotate + Quinone <=> Orotate + Hydroquinone (R01868, EC 1.3.5.2). Catalysed by dihydroorotate dehydrogenase: pyrD (wYak_11480).
5. Orotate + 5-Phospho-alpha-D-ribose 1-diphosphate => Orotidine 5'-phosphate. Orotidine 5'-phosphate + Diphosphate <=> Orotate + 5-Phospho-alpha-D-ribose 1-diphosphate (R01870, EC 2.4.2.10). Catalysed by orotate phosphoribosyltransferase: pyrE (wYak_02590).
6. Orotidine 5'-phosphate => UMP. Orotidine 5'-phosphate <=> UMP + CO2 (R00965, EC 4.1.1.23). Catalysed by orotidine-5'-phosphate decarboxylase: pyrF (wYak_00970).

Reaction sequence 11 (genes listed for only part of it):
1. Tetrahydrofolate => 5,10-Methylenetetrahydrofolate. 5,10-Methylenetetrahydrofolate + Glycine + H2O <=> Tetrahydrofolate + L-Serine (R00945, EC 2.1.2.1). Catalysed by glycine hydroxymethyltransferase: glyA (wYak_07340).
2. 5,10-Methylenetetrahydrofolate <=> 5,10-Methenyltetrahydrofolate. 5,10-Methylenetetrahydrofolate + NADP+ <=> 5,10-Methenyltetrahydrofolate + NADPH (R01220, EC 1.5.1.5). Catalysed by methylenetetrahydrofolate dehydrogenase (NADP+) / methenyltetrahydrofolate cyclohydrolase: folD (wYak_10110).
3. 5,10-Methenyltetrahydrofolate <=> 10-Formyltetrahydrofolate. 5,10-Methenyltetrahydrofolate + H2O <=> 10-Formyltetrahydrofolate + H+ (R01655, EC 3.5.4.9). Catalysed by methylenetetrahydrofolate dehydrogenase (NADP+) / methenyltetrahydrofolate cyclohydrolase: folD.
4. 10-Formyltetrahydrofolate => Tetrahydrofolate. Reaction R00943. No gene is listed for this step.

Further reactions:
  Demethylmenaquinol => Menaquinol. Demethylmenaquinol + S-Adenosyl-L-methionine <=> Menaquinol + S-Adenosyl-L-homocysteine (R09736, EC 2.1.1.163). Catalysed by demethylmenaquinone methyltransferase / 2-methoxy-6-polyprenyl-1,4-benzoquinol methylase: ubiE.
  Coproporphyrin III => Fe-coproporphyrin III. Fe-coproporphyrin III + 2 H+ <=> Coproporphyrin III + Fe2+ (R11329, EC 4.99.1.9). Catalysed by protoporphyrin/coproporphyrin ferrochelatase: hemH.
  Glycine => 5-Aminolevulinate. Succinyl-CoA + Glycine <=> 5-Aminolevulinate + CoA + CO2 (R00830, EC 2.3.1.37). Catalysed by 5-aminolevulinate synthase: hemA (wYak_11790).
  UDP-glucose => UDP-glucuronate. UDP-glucose + H2O + 2 NAD+ <=> UDP-glucuronate + 2 NADH + 2 H+ (R00286, EC 1.1.1.22). Catalysed by UDPglucose 6-dehydrogenase: udg (wYak_10650).
  3-Amino-2-oxopropyl phosphate => Pyridoxine phosphate. 3-Amino-2-oxopropyl phosphate + 1-Deoxy-D-xylulose 5-phosphate <=> Pyridoxine phosphate + Orthophosphate + 2 H2O (R05838, EC 2.6.99.2). Catalysed by pyridoxine 5-phosphate synthase: pdxJ (wYak_00360).
  Pyridoxine phosphate => Pyridoxal phosphate. Pyridoxine phosphate + Oxygen <=> Hydrogen peroxide + Pyridoxal phosphate (R00278, EC 1.4.3.5). Catalysed by pyridoxamine 5'-phosphate oxidase: pdxH (wYak_08370).
  Pantetheine 4'-phosphate => Dephospho-CoA. ATP + Pantetheine 4'-phosphate <=> Diphosphate + Dephospho-CoA (R03035, EC 2.7.7.3). Catalysed by pantetheine-phosphate adenylyltransferase: coaD (wYak_10470).
  Thiamine => Thiamin diphosphate. ATP + Thiamine <=> AMP + Thiamin diphosphate (R00619, EC 2.7.6.2). Catalysed by thiamine pyrophosphokinase: wYak_00810.
  Dephospho-CoA => CoA. ATP + Dephospho-CoA <=> ADP + CoA (R00130, EC 2.7.1.24). Catalysed by dephospho-CoA kinase: coaE (wYak_02940).
  Heme => Heme O. Heme + H2O + trans,trans-Farnesyl diphosphate <=> Heme O + Diphosphate (R07411, EC 2.5.1.141). Catalysed by heme o synthase: ctaB (wYak_02250).
  Heme O => Heme A. Heme O + H2O + 2 Acceptor <=> Heme A + 2 Reduced acceptor (R07412, EC 1.17.99.9). Catalysed by heme a synthase: ctaA (wYak_01190).
  NAD+ => NADP+. ATP + NAD+ <=> ADP + NADP+ (R00104, EC 2.7.1.23). Catalysed by NAD+ kinase: ppnK (wYak_05950).
  Dihydrofolate <=> Folate. Dihydrofolate + NAD+ <=> Folate + NADH + H+ (R02235, EC 1.5.1.3). Catalysed by dihydrofolate reductase: folA.
  Folate => Tetrahydrofolate. Tetrahydrofolate + 2 NAD+ <=> Folate + 2 NADH + 2 H+ (R00937, EC 1.5.1.3). Catalysed by dihydrofolate reductase: folA.
  Tetrahydrofolate <=> THF-L-glutamate. ATP + Tetrahydrofolate + L-Glutamate <=> ADP + Orthophosphate + THF-L-glutamate (R00942, EC 6.3.2.17). Catalysed by dihydrofolate synthase / folylpolyglutamate synthase: folC.
  Folate => Tetrahydrofolate. Tetrahydrofolate + 2 NADP+ <=> Folate + 2 NADPH + 2 H+ (R00940, EC 1.5.1.3). Catalysed by dihydrofolate reductase: folA.
  Dihydrofolate <=> Folate. Dihydrofolate + NADP+ <=> Folate + NADPH + H+ (R02236, EC 1.5.1.3). Catalysed by dihydrofolate reductase: folA.
  Enzyme N6-(dihydrolipoyl)lysine <=> Enzyme N6-(lipoyl)lysine. Enzyme N6-(dihydrolipoyl)lysine + NAD+ <=> Enzyme N6-(lipoyl)lysine + NADH + H+ (R07618, EC 1.8.1.4). Catalysed by dihydrolipoyl dehydrogenase: lpdA1 (wYak_02080), lpdA2 (wYak_04920).
  L-Methionine => S-Adenosyl-L-methionine. Orthophosphate + Diphosphate + S-Adenosyl-L-methionine <=> ATP + L-Methionine + H2O (R00177, EC 2.5.1.6). Catalysed by S-adenosylmethionine synthetase: metK (wYak_03360).
  L-Cysteine => [Enzyme]-S-sulfanylcysteine. [Enzyme]-cysteine + L-Cysteine <=> [Enzyme]-S-sulfanylcysteine + L-Alanine (R07460, EC 2.8.1.7). Catalysed by cysteine desulfurase: wYak_04480, iscS (wYak_06990).
  7,8-Dihydrobiopterin => Tetrahydrobiopterin. Tetrahydrobiopterin + NADP+ <=> 7,8-Dihydrobiopterin + NADPH + H+ (R11765, EC 1.5.1.3). Catalysed by dihydrofolate reductase: folA.
  THF-polyglutamate <=> THF-polyglutamate. ATP + THF-polyglutamate(n) + L-Glutamate <=> ADP + Orthophosphate + THF-polyglutamate(n+1) (R04241, EC 6.3.2.17). Catalysed by dihydrofolate synthase / folylpolyglutamate synthase: folC.

The pathway described above: Biosynthesis of cofactors - Wolbachia endosymbiont of Drosophila yakuba
KEGG pathway wey01240
Class: Pathway map

Modules complete in this genome:
  Adenine ribonucleotide biosynthesis, IMP => ADP,ATP (M00049)
  Pyrimidine ribonucleotide biosynthesis, UMP => UDP/UTP,CDP/CTP (M00052)
  Glutathione biosynthesis, glutamate => glutathione (M00118)
  Lipoic acid biosynthesis, plants and bacteria, octanoyl-ACP => dihydrolipoyl-E2/H (M00881)
